Cardiolipin Biosynthesis CL(i-12:0/i-24:0/a-17:0/a-21:0)[rac] (PW519735)

Organism: Homo sapiens
Category: Metabolic

Description
Cardiolipin (CL) is an important component of the inner mitochondrial membrane where it constitutes about 20% of the total lipid composition. It is essential for the optimal function of numerous enzymes that are involved in mitochondrial energy metabolism (Wikipedia). Cardiolipin biosynthesis occurs mainly in the mitochondria, but there also exists an alternative synthesis route for CDP-diacylglycerol that takes place in the endoplasmic reticulum. This second route may supplement this pathway. All membrane-localized enzymes are coloured dark green in the image. First, dihydroxyacetone phosphate (or glycerone phosphate) from glycolysis is used by the cytosolic enzyme glycerol-3-phosphate dehydrogenase [NAD(+)] to synthesize sn-glycerol 3-phosphate. Second, the mitochondrial outer membrane enzyme glycerol-3-phosphate acyltransferase esterifies an acyl-group to the sn-1 position of sn-glycerol 3-phosphate to form 1-acyl-sn-glycerol 3-phosphate (lysophosphatidic acid or LPA). Third, the enzyme 1-acyl-sn-glycerol-3-phosphate acyltransferase converts LPA into phosphatidic acid (PA or 1,2-diacyl-sn-glycerol 3-phosphate) by esterifying an acyl-group to the sn-2 position of the glycerol backbone. PA is then transferred to the inner mitochondrial membrane to continue cardiolipin synthesis. Fourth, magnesium-dependent phosphatidate cytidylyltransferase catalyzes the conversion of PA into CDP-diacylglycerol. Fifth, CDP-diacylglycerol--glycerol-3-phosphate 3-phosphatidyltransferase synthesizes phosphatidylglycerophosphate (PGP). Sixth, phosphatidylglycerophosphatase and protein-tyrosine phosphatase dephosphorylates PGP to form phosphatidylglycerol (PG). Last, cardiolipin synthase catalyzes the synthesis of cardiolipin by transferring a phosphatidyl group from a second CDP-diacylglycerol to PG. It requires a divalent metal cation cofactor.

Reactions among these elements
1. Dihydroxyacetone phosphate + NADH => Glycerol 3-phosphate + NAD; catalysed by Glycerol-3-phosphate dehydrogenase [NAD(+)], cytoplasmic (GPD1)
2. Isododecanoyl-CoA + Glycerol 3-phosphate => Coenzyme A + LysoPA(i-12:0/0:0); catalysed by Glycerol-3-phosphate acyltransferase (GPAM)
3. LysoPA(i-12:0/0:0) + Isotetracosanoyl-CoA => PA(i-12:0/i-24:0) + Coenzyme A; catalysed by 1-Acyl-sn-glycerol-3-phosphate acyltransferase epsilon (AGPAT5)
4. Cytidine triphosphate + PA(i-12:0/i-24:0) => Pyrophosphate + CDP-DG(i-12:0/i-24:0); catalysed by Phosphatidate cytidylyltransferase 2 (CDS2)
5. CDP-DG(i-12:0/i-24:0) + Glycerol 3-phosphate => PGP(i-12:0/i-24:0) + Cytidine monophosphate; catalysed by CDP-diacylglycerol--glycerol-3-phosphate 3-phosphatidyltransferase, mitochondrial (PGS1)

Proteins
Glycerol-3-phosphate dehydrogenase [NAD(+)], cytoplasmic (GPD1, P21695); 1-Acyl-sn-glycerol-3-phosphate acyltransferase epsilon (AGPAT5, Q9NUQ2); Phosphatidate cytidylyltransferase 2 (CDS2, O95674); CDP-diacylglycerol--glycerol-3-phosphate 3-phosphatidyltransferase, mitochondrial (PGS1, Q32NB8); Phosphatidylglycerophosphatase and protein-tyrosine phosphatase 1 (PTPMT1, Q8WUK0); Cardiolipin synthase (CRLS1, Q9UJA2); Glycerol-3-phosphate acyltransferase

Genes in the diagram
GPAM

Metabolites
CDP-DG(a-17:0/a-21:0); CDP-DG(i-12:0/i-24:0); Coenzyme A; Cytidine monophosphate; Cytidine triphosphate; Dihydroxyacetone phosphate; Glycerol 3-phosphate; Hydrogen Ion; Isododecanoyl-CoA; Isotetracosanoyl-CoA; LysoPA(i-12:0/0:0); NAD; NADH; PA(i-12:0/i-24:0); PG(16:0/16:0); PGP(i-12:0/i-24:0); Phosphate; Pyrophosphate; Water

References
PMID 16678169, PMID 21173190, PMID 22409430, PMID 16460752, PMID 18238778